# Purine metabolism - Brucella sp. JSBI001
KEGG pathway bruc00230
Organism: Brucella sp. JSBI001 (Prokaryotes > Bacteria > Alphaproteobacteria > Brucella)
Projected from a reference pathway through KEGG orthologs, so not all of it need apply to this organism.
Only part of this genome's gene assignments is listed here.
Class: Metabolism > Nucleotide metabolism

De novo purine biosynthesis, PRPP + glutamine => IMP (module M00048, complete in this genome)
1. 5-Phospho-alpha-D-ribose 1-diphosphate + L-Glutamine => 5-Phosphoribosylamine. 5-Phosphoribosylamine + Diphosphate + L-Glutamate <=> L-Glutamine + 5-Phospho-alpha-D-ribose 1-diphosphate + H2O (R01072, EC 2.4.2.14). Catalysed by amidophosphoribosyltransferase: purF (LJ361_02575).
2. 5-Phosphoribosylamine => 5'-Phosphoribosylglycinamide. ATP + 5-Phosphoribosylamine + Glycine <=> ADP + Orthophosphate + 5'-Phosphoribosylglycinamide (R04144, EC 6.3.4.13). Catalysed by phosphoribosylamine---glycine ligase: purD (LJ361_02420).
3. 5'-Phosphoribosylglycinamide => 5'-Phosphoribosyl-N-formylglycinamide. 10-Formyltetrahydrofolate + 5'-Phosphoribosylglycinamide <=> Tetrahydrofolate + 5'-Phosphoribosyl-N-formylglycinamide (R04325, EC 2.1.2.2). Catalysed by phosphoribosylglycinamide formyltransferase 1: purN (LJ361_03760).
4. 5'-Phosphoribosyl-N-formylglycinamide => 2-(Formamido)-N1-(5'-phosphoribosyl)acetamidine. ATP + 5'-Phosphoribosyl-N-formylglycinamide + L-Glutamine + H2O <=> ADP + Orthophosphate + 2-(Formamido)-N1-(5'-phosphoribosyl)acetamidine + L-Glutamate (R04463, EC 6.3.5.3). Catalysed by phosphoribosylformylglycinamidine synthase subunit PurS: purS (LJ361_04720); phosphoribosylformylglycinamidine synthase subunit PurQ / glutaminase: purQ (LJ361_04715); phosphoribosylformylglycinamidine synthase subunit PurL: purL (LJ361_04690).
5. 2-(Formamido)-N1-(5'-phosphoribosyl)acetamidine => Aminoimidazole ribotide. ATP + 2-(Formamido)-N1-(5'-phosphoribosyl)acetamidine <=> ADP + Orthophosphate + Aminoimidazole ribotide (R04208, EC 6.3.3.1). Catalysed by phosphoribosylformylglycinamidine cyclo-ligase: purM (LJ361_03765).
6. Aminoimidazole ribotide => 5-Carboxyamino-1-(5-phospho-D-ribosyl)imidazole. Reaction R07404.
7. 5-Carboxyamino-1-(5-phospho-D-ribosyl)imidazole <=> 1-(5-Phospho-D-ribosyl)-5-amino-4-imidazolecarboxylate (R07405, EC 5.4.99.18). Catalysed by 5-(carboxyamino)imidazole ribonucleotide mutase: purE (LJ361_20825).
8. 1-(5-Phospho-D-ribosyl)-5-amino-4-imidazolecarboxylate <=> 1-(5'-Phosphoribosyl)-5-amino-4-(N-succinocarboxamide)-imidazole. Reaction R04591.
9. 1-(5'-Phosphoribosyl)-5-amino-4-(N-succinocarboxamide)-imidazole <=> 1-(5'-Phosphoribosyl)-5-amino-4-imidazolecarboxamide. 1-(5'-Phosphoribosyl)-5-amino-4-(N-succinocarboxamide)-imidazole <=> Fumarate + 1-(5'-Phosphoribosyl)-5-amino-4-imidazolecarboxamide (R04559, EC 4.3.2.2). Catalysed by adenylosuccinate lyase: purB (LJ361_04750).
10. 1-(5'-Phosphoribosyl)-5-amino-4-imidazolecarboxamide => 1-(5'-Phosphoribosyl)-5-formamido-4-imidazolecarboxamide. 10-Formyltetrahydrofolate + 1-(5'-Phosphoribosyl)-5-amino-4-imidazolecarboxamide <=> Tetrahydrofolate + 1-(5'-Phosphoribosyl)-5-formamido-4-imidazolecarboxamide (R04560, EC 2.1.2.3). Catalysed by phosphoribosylaminoimidazolecarboxamide formyltransferase / IMP cyclohydrolase: purH (LJ361_21165).
11. 1-(5'-Phosphoribosyl)-5-formamido-4-imidazolecarboxamide <=> IMP. IMP + H2O <=> 1-(5'-Phosphoribosyl)-5-formamido-4-imidazolecarboxamide (R01127, EC 3.5.4.10). Catalysed by phosphoribosylaminoimidazolecarboxamide formyltransferase / IMP cyclohydrolase: purH.

Guanine ribonucleotide biosynthesis, IMP => GDP,GTP (module M00050, complete in this genome)
1. IMP => Xanthosine 5'-phosphate. IMP + NAD+ + H2O <=> Xanthosine 5'-phosphate + NADH + H+ (R01130, EC 1.1.1.205). Catalysed by IMP dehydrogenase: guaB (LJ361_08295).
2. Xanthosine 5'-phosphate => GMP. ATP + Xanthosine 5'-phosphate + Ammonia <=> AMP + Diphosphate + GMP (R01230, EC 6.3.5.2). Catalysed by GMP synthase (glutamine-hydrolysing): guaA (LJ361_08265). Alternatively: ATP + Xanthosine 5'-phosphate + L-Glutamine + H2O <=> AMP + Diphosphate + GMP + L-Glutamate (R01231, EC 6.3.5.2). Catalysed by GMP synthase (glutamine-hydrolysing): guaA.
3. GMP <=> GDP. ATP + GMP <=> ADP + GDP (R00332, EC 2.7.4.8). Catalysed by guanylate kinase: gmk (LJ361_02655).
4. GDP <=> GTP. ATP + GDP <=> ADP + GTP (R00330, EC 2.7.4.6). Catalysed by nucleoside-diphosphate kinase: ndk (LJ361_03675).

Adenine ribonucleotide biosynthesis, IMP => ADP,ATP (module M00049, complete in this genome)
1. IMP => N6-(1,2-Dicarboxyethyl)-AMP. Reaction R01135.
2. N6-(1,2-Dicarboxyethyl)-AMP => AMP. N6-(1,2-Dicarboxyethyl)-AMP <=> Fumarate + AMP (R01083, EC 4.3.2.2). Catalysed by adenylosuccinate lyase: purB.
3. AMP <=> ADP. Reaction R00127 or R00333.
4. ADP <=> ATP. ATP + NDP <=> ADP + Nucleoside triphosphate (R00331, EC 2.7.4.6). Catalysed by nucleoside-diphosphate kinase: ndk.

Deoxyribonucleotide biosynthesis, ADP/GDP/CDP/UDP => dATP/dGTP/dCTP/dUTP (module M00053, partly present)
1. ADP => dADP. dADP + Thioredoxin disulfide + H2O <=> Thioredoxin + ADP (R02017, EC 1.17.4.1). Catalysed by ribonucleoside-diphosphate reductase beta chain: nrdF (LJ361_08790).
2. dADP <=> dATP. ATP + dADP <=> ADP + dATP (R01137, EC 2.7.4.6). Catalysed by nucleoside-diphosphate kinase: ndk.
3. New starting compound: GDP => dGDP. dGDP + Thioredoxin disulfide + H2O <=> GDP + Thioredoxin (R02019, EC 1.17.4.1). Catalysed by ribonucleoside-diphosphate reductase beta chain: nrdF.
4. dGDP <=> dGTP. ATP + dGDP <=> ADP + dGTP (R01857, EC 2.7.4.6). Catalysed by nucleoside-diphosphate kinase: ndk.
5. New starting compound: CDP => dCDP. dCDP + Thioredoxin disulfide + H2O <=> Thioredoxin + CDP (R02024, EC 1.17.4.1). Catalysed by ribonucleoside-diphosphate reductase beta chain: nrdF.
6. dCDP => dCTP. ATP + dCDP <=> ADP + dCTP (R02326, EC 2.7.4.6). Catalysed by nucleoside-diphosphate kinase: ndk.
7. New starting compound: UDP => dUDP. dUDP + Thioredoxin disulfide + H2O <=> Thioredoxin + UDP (R02018, EC 1.17.4.1). Catalysed by ribonucleoside-diphosphate reductase beta chain: nrdF.
8. dUDP => dUTP. ATP + dUDP <=> ADP + dUTP (R02331, EC 2.7.4.6). Catalysed by nucleoside-diphosphate kinase: ndk.

Adenine ribonucleotide degradation, AMP => Urate (module M00958, partly present)
1. AMP => IMP. Reaction R00181.
2. IMP => Inosine. IMP + H2O <=> Inosine + Orthophosphate (R01126, EC 3.1.3.5). Catalysed by 5'/3'-nucleotidase: surE (LJ361_04925).
3. From the substrate of step 1: AMP => Adenosine. AMP + H2O <=> Adenosine + Orthophosphate (R00183, EC 3.1.3.5). Catalysed by 5'/3'-nucleotidase: surE.
4. Adenosine => Inosine. Adenosine + H2O <=> Inosine + Ammonia (R01560, EC 3.5.4.4). Catalysed by purine-nucleoside/S-methyl-5'-thioadenosine phosphorylase / adenosine deaminase: pgeF (LJ361_18125).
5. Inosine <=> Hypoxanthine. Inosine + Orthophosphate <=> Hypoxanthine + alpha-D-Ribose 1-phosphate (R01863, EC 2.4.2.1). Catalysed by purine-nucleoside/S-methyl-5'-thioadenosine phosphorylase / adenosine deaminase: pgeF.
6. Hypoxanthine => Xanthine. Reaction R01768 or R01769.
7. Xanthine => Urate. Reaction R02103 or R02107.

Guanine ribonucleotide degradation, GMP => Urate (module M00959, partly present)
1. GMP => Guanosine. GMP + H2O <=> Guanosine + Orthophosphate (R01227, EC 3.1.3.5). Catalysed by 5'/3'-nucleotidase: surE.
2. Guanosine <=> Guanine. Guanosine + Orthophosphate <=> Guanine + alpha-D-Ribose 1-phosphate (R02147, EC 2.4.2.1). Catalysed by purine-nucleoside/S-methyl-5'-thioadenosine phosphorylase / adenosine deaminase: pgeF.
3. Guanine => Xanthine. Reaction R01676.
4. Xanthine => Urate. Reaction R02103 or R02107.

Further reactions
5-Hydroxyisourate => 5-Hydroxy-2-oxo-4-ureido-2,5-dihydro-1H-imidazole-5-carboxylate. 5-Hydroxyisourate + H2O <=> 5-Hydroxy-2-oxo-4-ureido-2,5-dihydro-1H-imidazole-5-carboxylate (R06601, EC 3.5.2.17). Catalysed by 5-hydroxyisourate hydrolase: uraH (LJ361_02025), uraH (LJ361_02905).
(S)-Allantoin <=> Allantoate. (S)-Allantoin + H2O <=> Allantoate (R02425, EC 3.5.2.5). Catalysed by allantoinase: puuE (LJ361_02020).
1-(5'-Phosphoribosyl)-5-amino-4-imidazolecarboxamide <=> 5-Amino-4-imidazolecarboxyamide. 1-(5'-Phosphoribosyl)-5-amino-4-imidazolecarboxamide + Diphosphate <=> 5-Amino-4-imidazolecarboxyamide + 5-Phospho-alpha-D-ribose 1-diphosphate (R04378, EC 2.4.2.7). Catalysed by adenine phosphoribosyltransferase: LJ361_18180.
Hypoxanthine => IMP. IMP + Diphosphate <=> Hypoxanthine + 5-Phospho-alpha-D-ribose 1-diphosphate (R01132, EC 2.4.2.8). Catalysed by hypoxanthine phosphoribosyltransferase: hpt (LJ361_21670).
dAMP <=> Deoxyadenosine. dAMP + H2O <=> Deoxyadenosine + Orthophosphate (R02088, EC 3.1.3.5). Catalysed by 5'/3'-nucleotidase: surE.
AMP <=> Adenine. AMP + Diphosphate <=> Adenine + 5-Phospho-alpha-D-ribose 1-diphosphate (R00190, EC 2.4.2.7). Catalysed by adenine phosphoribosyltransferase: LJ361_18180.
Adenosine <=> Adenine. Adenosine + Orthophosphate <=> Adenine + alpha-D-Ribose 1-phosphate (R01561, EC 2.4.2.1). Catalysed by purine-nucleoside/S-methyl-5'-thioadenosine phosphorylase / adenosine deaminase: pgeF.
Xanthine => Xanthosine 5'-phosphate. Xanthosine 5'-phosphate + Diphosphate <=> Xanthine + 5-Phospho-alpha-D-ribose 1-diphosphate (R02142, EC 2.4.2.22, 2.4.2.8). Catalysed by hypoxanthine phosphoribosyltransferase: hpt; xanthine phosphoribosyltransferase: gpt (LJ361_15725).
Xanthosine 5'-phosphate => Xanthosine. Xanthosine 5'-phosphate + H2O <=> Xanthosine + Orthophosphate (R02719, EC 3.1.3.5). Catalysed by 5'/3'-nucleotidase: surE.
Urea => HCO3- + Ammonia. Urea + 2 H2O <=> HCO3- + 2 Ammonia (R13420, EC 3.5.1.5). Catalysed by urease subunit alpha: ureC (LJ361_01410), ureC (LJ361_04430).
ATP => AMP. ATP + H2O <=> AMP + Diphosphate (R00087, EC 3.6.1.9). Catalysed by nucleoside triphosphate diphosphatase: mazG (LJ361_06125).
Guanine => GMP. GMP + Diphosphate <=> Guanine + 5-Phospho-alpha-D-ribose 1-diphosphate (R01229, EC 2.4.2.22, 2.4.2.8). Catalysed by hypoxanthine phosphoribosyltransferase: hpt; xanthine phosphoribosyltransferase: gpt.
dGTP => dGMP. dGTP + H2O <=> dGMP + Diphosphate (R01855, EC 3.6.1.-). Catalysed by XTP/dITP diphosphohydrolase: rdgB (LJ361_00945).
dGMP <=> Deoxyguanosine. dGMP + H2O <=> Deoxyguanosine + Orthophosphate (R01968, EC 3.1.3.5). Catalysed by 5'/3'-nucleotidase: surE.
dGMP <=> dGDP. ATP + dGMP <=> ADP + dGDP (R02090, EC 2.7.4.8). Catalysed by guanylate kinase: gmk.
N6-Succino-2-amino-2'-deoxyadenylate => dZMP. N6-Succino-2-amino-2'-deoxyadenylate <=> dZMP + Fumarate (R12851, EC 4.3.2.2). Catalysed by adenylosuccinate lyase: purB.
dZMP => dZDP. dZMP + ATP <=> dZDP + ADP (R12852, EC 2.7.4.8). Catalysed by guanylate kinase: gmk.
dZDP => dZTP. dZDP + ATP <=> dZTP + ADP (R12853, EC 2.7.4.6). Catalysed by nucleoside-diphosphate kinase: ndk.
GTP => GMP. GTP + H2O <=> GMP + Diphosphate (R00426, EC 3.6.1.9). Catalysed by nucleoside triphosphate diphosphatase: mazG.
IDP <=> ITP. ATP + IDP <=> ADP + ITP (R00722, EC 2.7.4.6). Catalysed by nucleoside-diphosphate kinase: ndk.
ITP => IMP. ITP + H2O <=> IMP + Diphosphate (R00720, EC 3.6.1.66). Catalysed by XTP/dITP diphosphohydrolase: rdgB; nucleoside triphosphate diphosphatase: mazG.
XTP => Xanthosine 5'-phosphate. XTP + H2O <=> Xanthosine 5'-phosphate + Diphosphate (R02720, EC 3.6.1.66). Catalysed by XTP/dITP diphosphohydrolase: rdgB.
dIDP <=> dITP. ATP + dIDP <=> ADP + dITP (R03530, EC 2.7.4.6). Catalysed by nucleoside-diphosphate kinase: ndk.
dITP => 2'-Deoxyinosine 5'-phosphate. dITP + H2O <=> 2'-Deoxyinosine 5'-phosphate + Diphosphate (R03531, EC 3.6.1.66). Catalysed by XTP/dITP diphosphohydrolase: rdgB.
3'-AMP => Adenosine. 3'-AMP + H2O <=> Adenosine + Orthophosphate (R01562, EC 3.1.3.6). Catalysed by 5'/3'-nucleotidase: surE.
Guanosine 3'-phosphate => Guanosine. Guanosine 3'-phosphate + H2O <=> Guanosine + Orthophosphate (R02148, EC 3.1.3.6). Catalysed by 5'/3'-nucleotidase: surE.
Sulfate => Adenylyl sulfate. ATP + Sulfate <=> Diphosphate + Adenylyl sulfate (R00529, EC 2.7.7.4). Catalysed by bifunctional enzyme CysN/CysC: cysN (LJ361_01030); sulfate adenylyltransferase subunit 2: cysD (LJ361_01025).
Adenylyl sulfate => 3'-Phosphoadenylyl sulfate. ATP + Adenylyl sulfate <=> ADP + 3'-Phosphoadenylyl sulfate (R00509, EC 2.7.1.25). Catalysed by bifunctional enzyme CysN/CysC: cysN.

Modules complete in this genome
De novo purine biosynthesis, PRPP + glutamine => IMP (M00048)
Adenine ribonucleotide biosynthesis, IMP => ADP,ATP (M00049)
Guanine ribonucleotide biosynthesis, IMP => GDP,GTP (M00050)
